One subsystem of AGORA2 Bacillus atrophaeus ATCC 49822 2, a genome-scale metabolic model of Bacillus atrophaeus ATCC 49822 2, version 2.01: 3 reactions and 5 genes.

reaction | equation | compartment | EC | gene rule | PMID
heptosyltransferase IV (LPS core synthesis) | ADP-L-glycero-D-manno-heptose + glucosyl-glucosyl-galactosyl-glucosyl-inner core oligosaccharide lipid A -> ADP + core oligosaccharide lipid A + H+ | cytosol | 2.4.1.56 | BATR8222_RS19125 | -
3-deoxy-manno-octulosonate cytidylyltransferase | CTP + 3-Deoxy-D-manno-2-octulosonate -> CMP-3-deoxy-D-manno-octulosonate + Diphosphate | cytosol | 2.7.7.38 | BATR8222_RS01065 or WP_003328909.1 | -
dTDP-4-dehydrorhamnose reductase, reversible | dTDP-4-dehydro-6-deoxy-L-mannose(2-) + H+ + NADPH <-> dTDP-L-rhamnose + NADP+ | cytosol | 1.1.1.133 | (BATR8222_RS10020 or BATR8222_RS10015) or (BATR8222_RS10015 or BATR8222_RS10020) | -

Subsystem: Lipopolysaccharide biosynthesis